Reactions with no subsystem in Nakamurella multipartita DSM 44233 (part 1 of 2)
Subsystem of KBase model GCF_000024365.1, a genome-scale metabolic model of Nakamurella multipartita DSM 44233. It holds 228 reactions and 231 genes.

1. palmitoyl-lipoteichoic acid synthesis (n=24), linked, glucose substituted, EC 2.4.1.52
   24 UDP-glucose + Palmitoyllipoteichoic acid (n=24), linked, unsubstituted <=> 24 UDP + Palmitoyllipoteichoic acid (n=24), linked, glucose substituted  (cytosol)
   Genes: NAMU_RS15995

2. FACOAL160(ISO), EC 6.2.1.3
   ATP + CoA + fa6 => PPi + AMP + fa6coa  (cytosol)
   Genes: NAMU_RS23295 and NAMU_RS24150 and NAMU_RS22640 and NAMU_RS04575 and NAMU_RS23040 and NAMU_RS04380 and NAMU_RS19215 and NAMU_RS24200 and NAMU_RS19165 and NAMU_RS22530 and NAMU_RS19160

3. isohexadecanoyl-1-acylglycerol-3-phosphate O-acyltransferase, EC 2.3.1.51
   fa6coa + 1-isohexadecanoyl-sn-glycerol 3-phosphate => CoA + H+ + 1,2-diisohexadecanoyl-sn-glycerol 3-phosphate  (cytosol)
   Genes: NAMU_RS15950 and NAMU_RS20060 and NAMU_RS24795 and NAMU_RS07415

4. isohexadecanoyl-phosphatidate cytidylyltransferase, EC 2.7.7.41
   CTP + 1,2-diisohexadecanoyl-sn-glycerol 3-phosphate <=> PPi + H+ + CDP-1,2-diisohexadecanoylglycerol  (cytosol)
   Genes: NAMU_RS15355

5. isohexadecanoyl-CDPdiacylglycerol-serine O-phosphatidyltransferase, EC 2.7.8.8
   L-Serine + CDP-1,2-diisohexadecanoylglycerol => CMP + 2 H+ + Diisohexadecanoylphosphatidylserine  (cytosol)
   Genes: NAMU_RS24125

6. isohexadecanoyl-phosphatidylserine decarboxylase, EC 4.1.1.65
   2 H+ + Diisohexadecanoylphosphatidylserine <=> CO2 + Diisohexadecanoylphosphatidylethanolamine  (cytosol)
   Genes: NAMU_RS24120

7. isohexadecanoyl-CDPdiacylglycerol:sn-glycerol-3-phosphate 3-phosphatidyltransferase, EC 2.7.8.5
   Glycerol-3-phosphate + CDP-1,2-diisohexadecanoylglycerol <=> CMP + Diisohexadecanoylphosphatidylglycerophosphate  (cytosol)
   Genes: NAMU_RS16905 and NAMU_RS19870 and NAMU_RS13865

8. isohexadecanoyl-glycerol-3-phosphate O-acyltransferase, EC 2.3.1.15
   Glycerol-3-phosphate + fa6coa => CoA + 1-isohexadecanoyl-sn-glycerol 3-phosphate  (cytosol)
   Genes: NAMU_RS24790

9. 14-methyl-pentadecanoyl-ACP:[acyl-carrier-protein] transferase, EC 2.3.1.0
   CoA + 2 H+ + 14-methyl-pentadecanoyl-ACP <=> fa6coa + ACP  (cytosol)
   Genes: NAMU_RS10155

10. [Acyl-carrier-protein] acetyltransferase
   CoA + Myristoyl-ACP <=> Myristoyl-CoA + ACP  (cytosol)
   Genes: NAMU_RS10155

11. myristoyl-glycerol-3-phosphate O-acyltransferase, EC 2.3.1.15
   Glycerol-3-phosphate + Myristoyl-CoA => CoA + 1-tetradecanoyl-sn-glycerol 3-phosphate  (cytosol)
   Genes: NAMU_RS24790

12. myristoyl-1-acylglycerol-3-phosphate O-acyltransferase, EC 2.3.1.51
   H+ + Myristoyl-CoA + 1-tetradecanoyl-sn-glycerol 3-phosphate => CoA + 1,2-ditetradecanoyl-sn-glycerol 3-phosphate  (cytosol)
   Genes: NAMU_RS15950 and NAMU_RS20060 and NAMU_RS24795 and NAMU_RS07415

13. stearyl-ACP:[acyl-carrier-protein] transferase, EC 2.3.1.3
   CoA + H+ + Octodecanoyl-ACP <=> strcoa + ACP  (cytosol)
   Genes: NAMU_RS10155

14. stearoyl-1-acylglycerol-3-phosphate O-acyltransferase, EC 2.3.1.51
   H+ + strcoa + 1-octadecanoyl-sn-glycerol 3-phosphate => CoA + 1,2-dioctadecanoyl-sn-glycerol 3-phosphate  (cytosol)
   Genes: NAMU_RS15950 and NAMU_RS20060 and NAMU_RS24795 and NAMU_RS07415

15. 13-methyl-tetra-decanoyl-ACP:[acyl-carrier-protein] transferase, EC 2.3.1.0
   CoA + 2 H+ + 13-methyl-tetra-decanoyl-ACP <=> fa3coa + ACP  (cytosol)
   Genes: NAMU_RS10155

16. isopentadecanoyl-glycerol-3-phosphate O-acyltransferase, EC 2.3.1.15
   Glycerol-3-phosphate + fa3coa => CoA + 1-isopentadecanoyl-sn-glycerol 3-phosphate  (cytosol)
   Genes: NAMU_RS24790

17. isopentadecanoyl-1-acylglycerol-3-phosphate O-acyltransferase, EC 2.3.1.51
   fa3coa + 1-isopentadecanoyl-sn-glycerol 3-phosphate => CoA + H+ + 1,2-diisopentadecanoyl-sn-glycerol 3-phosphate  (cytosol)
   Genes: NAMU_RS15950 and NAMU_RS20060 and NAMU_RS24795 and NAMU_RS07415

18. isopentadecanoyl-phosphatidate cytidylyltransferase, EC 2.7.7.41
   CTP + 1,2-diisopentadecanoyl-sn-glycerol 3-phosphate <=> PPi + H+ + CDP-1,2-diisopentadecanoylglycerol  (cytosol)
   Genes: NAMU_RS15355

19. isopentadecanoyl-CDPdiacylglycerol:sn-glycerol-3-phosphate 3-phosphatidyltransferase, EC 2.7.8.5
   Glycerol-3-phosphate + CDP-1,2-diisopentadecanoylglycerol <=> CMP + Diisopentadecanoylphosphatidylglycerophosphate  (cytosol)
   Genes: NAMU_RS16905 and NAMU_RS19870 and NAMU_RS13865

20. isopentadecanoyl-CDPdiacylglycerol-serine O-phosphatidyltransferase, EC 2.7.8.8
   L-Serine + CDP-1,2-diisopentadecanoylglycerol => CMP + 2 H+ + Diisopentadecanoylphosphatidylserine  (cytosol)
   Genes: NAMU_RS24125

21. isopentadecanoyl-phosphatidylserine decarboxylase, EC 4.1.1.65
   2 H+ + Diisopentadecanoylphosphatidylserine <=> CO2 + Diisopentadecanoylphosphatidylethanolamine  (cytosol)
   Genes: NAMU_RS24120

22. 2-methylbutanoyl-CoA:[acyl-carrier-protein] transferase, EC 2.3.1.0
   2-Methylbutyryl-CoA + ACP <=> CoA + H+ + 2-methylbutyryl-ACP  (cytosol)
   Genes: NAMU_RS10155

23. 4-methyl-3-oxo-hexanoyl-ACP:malonyl-[acyl-carrier-protein] C-acyltransferase (decarboxylating), EC 2.3.1.0
   Malonyl-acyl-carrierprotein- + 2-methylbutyryl-ACP => CO2 + ACP + 4-methyl-3-oxo-hexanoyl-ACP  (cytosol)
   Genes: NAMU_RS10150 and NAMU_RS10140

24. 2-methylpropionyl-CoA:[acyl-carrier-protein] transferase, EC 2.3.1.0
   Isobutyryl-CoA + ACP <=> CoA + H+ + isobutyryl-ACP  (cytosol)
   Genes: NAMU_RS10155

25. 2-methylpropionyl-ACP:malonyl-[acyl-carrier-protein] C-acyltransferase (decarboxylating), EC 2.3.1.0
   Malonyl-acyl-carrierprotein- + isobutyryl-ACP => CO2 + ACP + 4-methyl-3-oxo-pentanoyl-ACP  (cytosol)
   Genes: NAMU_RS10150 and NAMU_RS10140

26. 14-methyl-hexa-decanoyl-ACP:[acyl-carrier-protein] transferase, EC 2.3.1.0
   CoA + 2 H+ + 14-methyl-hexa-decanoyl-ACP <=> fa12coa + ACP  (cytosol)
   Genes: NAMU_RS10155

27. anteisoheptadecanoyl-1-acylglycerol-3-phosphate O-acyltransferase, EC 2.3.1.51
   fa12coa + 1-anteisoheptadecanoyl-sn-glycerol 3-phosphate => CoA + H+ + 1,2-dianteisoheptadecanoyl-sn-glycerol 3-phosphate  (cytosol)
   Genes: NAMU_RS15950 and NAMU_RS20060 and NAMU_RS24795 and NAMU_RS07415

28. anteisoheptadecanoyl-phosphatidate cytidylyltransferase, EC 2.7.7.41
   CTP + 1,2-dianteisoheptadecanoyl-sn-glycerol 3-phosphate <=> PPi + H+ + CDP-1,2-dianteisoheptadecanoylglycerol  (cytosol)
   Genes: NAMU_RS15355

29. anteisoheptadecanoyl-CDPdiacylglycerol-serine O-phosphatidyltransferase, EC 2.7.8.8
   L-Serine + CDP-1,2-dianteisoheptadecanoylglycerol => CMP + 2 H+ + Dianteisoheptadecanoylphosphatidylserine  (cytosol)
   Genes: NAMU_RS24125

30. anteisoheptadecanoyl-phosphatidylserine decarboxylase, EC 4.1.1.65
   2 H+ + Dianteisoheptadecanoylphosphatidylserine <=> CO2 + Dianteisoheptadecanoylphosphatidylethanolamine  (cytosol)
   Genes: NAMU_RS24120

31. GramNegativeBiomass auto biomass
   35.5403 H2O + 40.1102 ATP + 0.00309647 NAD + 0.00309647 NADP + 0.00309647 CoA + 0.00309647 FAD + 0.00309647 Pyridoxal phosphate + 0.00309647 S-Adenosyl-L-methionine + 0.219088 L-Glutamate + 0.00309647 Heme + 0.00309647 Mn2+ + 0.50987 Glycine + 0.00309647 Zn2+ + 0.427934 L-Alanine + 0.135407 GTP + 0.285438 L-Lysine + 0.200831 L-Aspartate + 0.00309647 GSH + 0.00309647 Sulfate + 0.246697 L-Arginine + 0.0841036 CTP + 0.219088 L-Glutamine + 0.179456 L-Serine + 0.00309647 TPP + 0.00309647 Cu2+ + 0.127801 L-Methionine + 0.0908319 UTP + 0.00309647 Ca2+ + 0.0472019 L-Tryptophan + 0.154519 L-Phenylalanine + 0.120677 L-Tyrosine + 0.0761465 L-Cysteine + 0.00309647 Tetrahydrofolate + 0.00309647 Cl- + 0.375389 L-Leucine + 0.00932202 dATP + 0.00309647 Putrescine + 0.0792636 L-Histidine + 0.184355 L-Proline + 0.200831 L-Asparagine + 0.00309647 Co2+ + 0.352233 L-Valine + 0.211073 L-Threonine + 0.00309647 Calomide + 0.00309647 10-Formyltetrahydrofolate + 0.00309647 K+ + 0.00309647 Riboflavin + 0.0227124 dGTP + 0.00309647 Mg + 0.00309647 Spermidine + 0.241799 L-Isoleucine + 0.00309647 5-Methyltetrahydrofolate + 0.0227124 dCTP + 0.00932202 TTP + 0.00309647 Siroheme + 0.0250106 Bactoprenyl diphosphate + 0.00309647 Fe2+ + 0.00309647 fe3 + 0.00309647 ACP + 0.00309647 2-Demethylmenaquinone 8 + 0.0250106 core oligosaccharide lipid A + 0.00309647 Menaquinone 8 + 0.010648 phosphatidylethanolamine dioctadecanoyl + 0.010648 Phosphatidylglycerol dioctadecanoyl + 0.00309647 Ubiquinone-8 + 0.0250106 Peptidoglycan polymer (n subunits) + 0.010648 Diisoheptadecanoylphosphatidylethanolamine + 0.010648 Dianteisoheptadecanoylphosphatidylethanolamine + 0.010648 Diisoheptadecanoylphosphatidylglycerol + 0.010648 Dianteisoheptadecanoylphosphatidylglycerol + 0.010648 Stearoylcardiolipin (B. subtilis) + 0.010648 Isoheptadecanoylcardiolipin (B. subtilis) + 0.010648 Anteisoheptadecanoylcardiolipin (B. subtilis) + Protein biosynthesis + DNA replication + RNA transcription => 40 ADP + 39.9969 Phosphate + 0.484587 PPi + 40 H+ + 0.00309647 Dimethylbenzimidazole + 0.00309647 Cobinamide + Biomass + 0.00309647 apo-ACP + 0.0250106 Peptidoglycan polymer (n-1 subunits)  (cytosol)

32. Teichoic acid (glucose substituted) export, EC 3.6.3.40
   Prenol-45n teichoic acid-glucose substituted + Peptidoglycan polymer (n-1 subunits) <=> H+ + Undecaprenylphosphate + glycerol teichoic acid (n=45), linked, glucose substituted  (cytosol)
   Genes: NAMU_RS20855

33. Teichoic acid (unsubstituted) export, EC 3.6.3.40
   Prenol-45n teichoic acid + Peptidoglycan polymer (n-1 subunits) <=> H+ + Undecaprenylphosphate + glycerol teichoic acid (n=45), linked, unsubstituted  (cytosol)
   Genes: NAMU_RS20855

34. Teichoic acid (D-alanine substituted) export, EC 3.6.3.40
   Prenol-45n teichoic acid-alanine substituted + Peptidoglycan polymer (n-1 subunits) <=> H+ + Undecaprenylphosphate + glycerol teichoic acid (n=45), linked, D-ala substituted  (cytosol)
   Genes: NAMU_RS20855

35. Peptidoglycan subunit synthesis
   Undecaprenyl-diphospho-N-acetylmuramoyl--N-acetylglucosamine-L-ala-D-glu-meso-2-6-diaminopimeloyl-D-ala-D-ala + Peptidoglycan polymer (n-1 subunits) <=> Bactoprenyl diphosphate + Peptidoglycan polymer (n subunits)  (cytosol)
   Genes: NAMU_RS26990

36. anteisoheptadecanoyl-CDPdiacylglycerol:sn-glycerol-3-phosphate 3-phosphatidyltransferase, EC 2.7.8.5
   Glycerol-3-phosphate + CDP-1,2-dianteisoheptadecanoylglycerol <=> CMP + Dianteisoheptadecanoylphosphatidylglycerophosphate  (cytosol)
   Genes: NAMU_RS16905 and NAMU_RS19870 and NAMU_RS13865

37. anteisoheptadecanoyl-Phosphatidylglycerophosphate phosphohydrolase, EC 3.1.3.27
   H2O + Dianteisoheptadecanoylphosphatidylglycerophosphate => Phosphate + H+ + Dianteisoheptadecanoylphosphatidylglycerol  (cytosol)

38. anteisoheptadecanoyl-cardiolipin synthase
   2 Dianteisoheptadecanoylphosphatidylglycerol => Glycerol + Anteisoheptadecanoylcardiolipin (B. subtilis)  (cytosol)

39. anteisoheptadecanoyl-glycerol-3-phosphate O-acyltransferase, EC 2.3.1.15
   Glycerol-3-phosphate + fa12coa => CoA + 1-anteisoheptadecanoyl-sn-glycerol 3-phosphate  (cytosol)
   Genes: NAMU_RS24790

40. 12-methyl-tetra-decanoyl-ACP:[acyl-carrier-protein] transferase, EC 2.3.1.0
   CoA + 2 H+ + 12-methyl-tetra-decanoyl-ACP <=> fa4coa + ACP  (cytosol)
   Genes: NAMU_RS10155

41. anteisopentadecanoyl-glycerol-3-phosphate O-acyltransferase, EC 2.3.1.15
   Glycerol-3-phosphate + fa4coa => CoA + 1-anteisopentadecanoyl-sn-glycerol 3-phosphate  (cytosol)
   Genes: NAMU_RS24790

42. anteisopentadecanoyl-1-acylglycerol-3-phosphate O-acyltransferase, EC 2.3.1.51
   fa4coa + 1-anteisopentadecanoyl-sn-glycerol 3-phosphate => CoA + H+ + 1,2-dianteisopentadecanoyl-sn-glycerol 3-phosphate  (cytosol)
   Genes: NAMU_RS15950 and NAMU_RS20060 and NAMU_RS24795 and NAMU_RS07415

43. anteisopentadecanoyl-phosphatidate cytidylyltransferase, EC 2.7.7.41
   CTP + 1,2-dianteisopentadecanoyl-sn-glycerol 3-phosphate <=> PPi + H+ + CDP-1,2-dianteisopentadecanoylglycerol  (cytosol)
   Genes: NAMU_RS15355

44. anteisopentadecanoyl-CDPdiacylglycerol-serine O-phosphatidyltransferase, EC 2.7.8.8
   L-Serine + CDP-1,2-dianteisopentadecanoylglycerol => CMP + 2 H+ + Dianteisopentadecanoylphosphatidylserine  (cytosol)
   Genes: NAMU_RS24125

45. anteisopentadecanoyl-phosphatidylserine decarboxylase, EC 4.1.1.65
   2 H+ + Dianteisopentadecanoylphosphatidylserine <=> CO2 + Dianteisopentadecanoylphosphatidylethanolamine  (cytosol)
   Genes: NAMU_RS24120

46. anteisopentadecanoyl-CDPdiacylglycerol:sn-glycerol-3-phosphate 3-phosphatidyltransferase, EC 2.7.8.5
   Glycerol-3-phosphate + CDP-1,2-dianteisopentadecanoylglycerol <=> CMP + Dianteisopentadecanoylphosphatidylglycerophosphate  (cytosol)
   Genes: NAMU_RS16905 and NAMU_RS19870 and NAMU_RS13865

47. 12-methyl-tridecanoyl-ACP:[acyl-carrier-protein] transferase, EC 2.3.1.0
   CoA + 2 H+ + 12-methyl-tridecanoyl-ACP <=> fa1coa + ACP  (cytosol)
   Genes: NAMU_RS10155

48. isotetradecanoyl-1-acylglycerol-3-phosphate O-acyltransferase, EC 2.3.1.51
   fa1coa + 1-isotetradecanoyl-sn-glycerol 3-phosphate => CoA + H+ + 1,2-diisotetradecanoyl-sn-glycerol 3-phosphate  (cytosol)
   Genes: NAMU_RS15950 and NAMU_RS20060 and NAMU_RS24795 and NAMU_RS07415

49. isotetradecanoyl-phosphatidate cytidylyltransferase, EC 2.7.7.41
   CTP + 1,2-diisotetradecanoyl-sn-glycerol 3-phosphate <=> PPi + H+ + CDP-1,2-diisotetradecanoylglycerol  (cytosol)
   Genes: NAMU_RS15355

50. isotetradecanoyl-CDPdiacylglycerol-serine O-phosphatidyltransferase, EC 2.7.8.8
   L-Serine + CDP-1,2-diisotetradecanoylglycerol => CMP + 2 H+ + Diisotetradecanoylphosphatidylserine  (cytosol)
   Genes: NAMU_RS24125

51. isotetradecanoyl-phosphatidylserine decarboxylase, EC 4.1.1.65
   2 H+ + Diisotetradecanoylphosphatidylserine <=> CO2 + Diisotetradecanoylphosphatidylethanolamine  (cytosol)
   Genes: NAMU_RS24120

52. isotetradecanoyl-CDPdiacylglycerol:sn-glycerol-3-phosphate 3-phosphatidyltransferase, EC 2.7.8.5
   Glycerol-3-phosphate + CDP-1,2-diisotetradecanoylglycerol <=> CMP + Diisotetradecanoylphosphatidylglycerophosphate  (cytosol)
   Genes: NAMU_RS16905 and NAMU_RS19870 and NAMU_RS13865

53. isotetradecanoyl-glycerol-3-phosphate O-acyltransferase, EC 2.3.1.15
   Glycerol-3-phosphate + fa1coa => CoA + 1-isotetradecanoyl-sn-glycerol 3-phosphate  (cytosol)
   Genes: NAMU_RS24790

54. 15-methyl-hexa-decanoyl-ACP:[acyl-carrier-protein] transferase, EC 2.3.1.0
   CoA + 2 H+ + 15-methyl-hexa-decanoyl-ACP <=> fa11coa + ACP  (cytosol)
   Genes: NAMU_RS10155

55. isoheptadecanoyl-glycerol-3-phosphate O-acyltransferase, EC 2.3.1.15
   Glycerol-3-phosphate + fa11coa => CoA + 1-isoheptadecanoyl-sn-glycerol 3-phosphate  (cytosol)
   Genes: NAMU_RS24790

56. isoheptadecanoyl-1-acylglycerol-3-phosphate O-acyltransferase, EC 2.3.1.51
   fa11coa + 1-isoheptadecanoyl-sn-glycerol 3-phosphate => CoA + H+ + 1,2-diisoheptadecanoyl-sn-glycerol 3-phosphate  (cytosol)
   Genes: NAMU_RS15950 and NAMU_RS20060 and NAMU_RS24795 and NAMU_RS07415

57. isoheptadecanoyl-phosphatidate cytidylyltransferase, EC 2.7.7.41
   CTP + 1,2-diisoheptadecanoyl-sn-glycerol 3-phosphate <=> PPi + H+ + CDP-1,2-diisoheptadecanoylglycerol  (cytosol)
   Genes: NAMU_RS15355

58. isoheptadecanoyl-CDPdiacylglycerol-serine O-phosphatidyltransferase, EC 2.7.8.8
   L-Serine + CDP-1,2-diisoheptadecanoylglycerol => CMP + 2 H+ + Diisoheptadecanoylphosphatidylserine  (cytosol)
   Genes: NAMU_RS24125

59. isoheptadecanoyl-phosphatidylserine decarboxylase, EC 4.1.1.65
   2 H+ + Diisoheptadecanoylphosphatidylserine <=> CO2 + Diisoheptadecanoylphosphatidylethanolamine  (cytosol)
   Genes: NAMU_RS24120

60. isoheptadecanoyl-CDPdiacylglycerol:sn-glycerol-3-phosphate 3-phosphatidyltransferase, EC 2.7.8.5
   Glycerol-3-phosphate + CDP-1,2-diisoheptadecanoylglycerol <=> CMP + Diisoheptadecanoylphosphatidylglycerophosphate  (cytosol)
   Genes: NAMU_RS16905 and NAMU_RS19870 and NAMU_RS13865

61. isoheptadecanoyl-Phosphatidylglycerophosphate phosphohydrolase, EC 3.1.3.27
   H2O + Diisoheptadecanoylphosphatidylglycerophosphate => Phosphate + H+ + Diisoheptadecanoylphosphatidylglycerol  (cytosol)

62. isoheptadecanoyl-cardiolipin synthase
   2 Diisoheptadecanoylphosphatidylglycerol => Glycerol + Isoheptadecanoylcardiolipin (B. subtilis)  (cytosol)

63. 3-methylbutanoyl-CoA:[acyl-carrier-protein] transferase, EC 2.3.1.0
   Isovaleryl-CoA + ACP <=> CoA + H+ + isovaleryl-ACP  (cytosol)
   Genes: NAMU_RS10155

64. 3-methylbutanoyl-ACP:malonyl-[acyl-carrier-protein] C-acyltransferase (decarboxylating), EC 2.3.1.0
   Malonyl-acyl-carrierprotein- + isovaleryl-ACP => CO2 + ACP + 5-methyl-3-oxo-hexanoyl-ACP  (cytosol)
   Genes: NAMU_RS10150 and NAMU_RS10140

65. 5-methyl-3-oxo-hexanoyl-ACP:NADP+ oxidoreductase, EC 1.1.1.0
   NADPH + H+ + 5-methyl-3-oxo-hexanoyl-ACP <=> NADP + 5-methyl-3-hydroxy-hexanoyl-ACP  (cytosol)
   Genes: NAMU_RS11435 and NAMU_RS12310 and NAMU_RS19020 and NAMU_RS23390 and NAMU_RS23405 and NAMU_RS09175 and NAMU_RS25055 and NAMU_RS03365 and NAMU_RS24195 and NAMU_RS03830 and NAMU_RS16555 and NAMU_RS11700 and NAMU_RS07680 and NAMU_RS04385 and NAMU_RS18245

66. 5-methyl-3-hydroxy-hexanoyl-ACP hydro-lyase, EC 4.2.1.0
   5-methyl-3-hydroxy-hexanoyl-ACP => H2O + 5-methyl-trans-hex-2-enoyl-ACP  (cytosol)

67. 5-methyl-trans-hex-2-enoyl-ACP:NAD+ oxidoreductase (A-specific), EC 1.3.1.0
   NADH + H+ + 5-methyl-trans-hex-2-enoyl-ACP => NAD + 5-methyl-hexanoyl-ACP  (cytosol)
   Genes: NAMU_RS11440

68. 5-methyl-hexanoyl-ACP:malonyl-[acyl-carrier-protein] C-acyltransferase (decarboxylating), EC 2.3.1.0
   Malonyl-acyl-carrierprotein- + 5-methyl-hexanoyl-ACP => CO2 + ACP + 7-methyl-3-oxo-octanoyl-ACP  (cytosol)
   Genes: NAMU_RS10150 and NAMU_RS10140

69. 7-methyl-3-oxo-octanoyl-ACP:NADP+ oxidoreductase, EC 1.1.1.0
   NADPH + H+ + 7-methyl-3-oxo-octanoyl-ACP <=> NADP + 7-methyl-3-hydroxy-octanoyl-ACP  (cytosol)
   Genes: NAMU_RS11435 and NAMU_RS12310 and NAMU_RS19020 and NAMU_RS23390 and NAMU_RS23405 and NAMU_RS09175 and NAMU_RS25055 and NAMU_RS03365 and NAMU_RS03830 and NAMU_RS07680 and NAMU_RS11700 and NAMU_RS16555 and NAMU_RS24195 and NAMU_RS04385 and NAMU_RS18245

70. 7-methyl-3-hydroxy-octanoyl-ACP hydro-lyase, EC 4.2.1.0
   7-methyl-3-hydroxy-octanoyl-ACP => H2O + 7-methyl-trans-oct-2-enoyl-ACP  (cytosol)

71. 7-methyl-trans-oct-2-enoyl-ACP:NAD+ oxidoreductase (A-specific), EC 1.3.1.0
   NADH + H+ + 7-methyl-trans-oct-2-enoyl-ACP => NAD + 7-methyl-octanoyl-ACP  (cytosol)
   Genes: NAMU_RS11440

72. 7-methyl-octanoyl-ACP:malonyl-[acyl-carrier-protein] C-acyltransferase (decarboxylating), EC 2.3.1.0
   Malonyl-acyl-carrierprotein- + 7-methyl-octanoyl-ACP => CO2 + ACP + 9-methyl-3-oxo-decanoyl-ACP  (cytosol)
   Genes: NAMU_RS10150 and NAMU_RS10140

73. 9-methyl-3-oxo-decanoyl-ACP:NADP+ oxidoreductase, EC 1.1.1.0
   NADPH + H+ + 9-methyl-3-oxo-decanoyl-ACP <=> NADP + 9-methyl-3-hydroxy-decanoyl-ACP  (cytosol)
   Genes: NAMU_RS11435 and NAMU_RS12310 and NAMU_RS19020 and NAMU_RS23390 and NAMU_RS23405 and NAMU_RS09175 and NAMU_RS25055 and NAMU_RS03365 and NAMU_RS24195 and NAMU_RS03830 and NAMU_RS11700 and NAMU_RS16555 and NAMU_RS07680 and NAMU_RS04385 and NAMU_RS18245

74. 9-methyl-3-hydroxy-decanoyl-ACP hydro-lyase, EC 4.2.1.0
   9-methyl-3-hydroxy-decanoyl-ACP => H2O + 9-methyl-trans-dec-2-enoyl-ACP  (cytosol)

75. 9-methyl-trans-dec-2-enoyl-ACP:NAD+ oxidoreductase (A-specific), EC 1.3.1.0
   NADH + H+ + 9-methyl-trans-dec-2-enoyl-ACP => NAD + 9-methyl-decanoyl-ACP  (cytosol)
   Genes: NAMU_RS11440

76. 9-methyl-decanoyl-ACP:malonyl-[acyl-carrier-protein] C-acyltransferase (decarboxylating), EC 2.3.1.0
   Malonyl-acyl-carrierprotein- + 9-methyl-decanoyl-ACP => CO2 + ACP + 11-methyl-3-oxo-dodecanoyl-ACP  (cytosol)
   Genes: NAMU_RS10150 and NAMU_RS10140

77. 11-methyl-3-oxo-dodecanoyl-ACP:NADP+ oxidoreductase, EC 1.1.1.0
   NADPH + H+ + 11-methyl-3-oxo-dodecanoyl-ACP <=> NADP + 11-methyl-3-hydroxy-dodecanoyl-ACP  (cytosol)
   Genes: NAMU_RS11435 and NAMU_RS12310 and NAMU_RS19020 and NAMU_RS23390 and NAMU_RS23405 and NAMU_RS09175 and NAMU_RS25055 and NAMU_RS03365 and NAMU_RS03830 and NAMU_RS07680 and NAMU_RS16555 and NAMU_RS11700 and NAMU_RS24195 and NAMU_RS04385 and NAMU_RS18245

78. 11-methyl-3-hydroxy-dodecanoyl-ACP hydro-lyase, EC 4.2.1.0
   11-methyl-3-hydroxy-dodecanoyl-ACP => H2O + 11-methyl-trans-dodec-2-enoyl-ACP  (cytosol)

79. 11-methyl-trans-dodec-2-enoyl-ACP:NAD+ oxidoreductase (A-specific), EC 1.3.1.0
   NADH + H+ + 11-methyl-trans-dodec-2-enoyl-ACP => NAD + 11-methyl-dodecanoyl-ACP  (cytosol)
   Genes: NAMU_RS11440

80. 11-methyl-dodecanoyl-ACP:malonyl-[acyl-carrier-protein] C-acyltransferase (decarboxylating), EC 2.3.1.0
   Malonyl-acyl-carrierprotein- + 11-methyl-dodecanoyl-ACP => CO2 + ACP + 13-methyl-3-oxo-tetra-decanoyl-ACP  (cytosol)
   Genes: NAMU_RS10150 and NAMU_RS10140

81. 13-methyl-3-oxo-tetra-decanoyl-ACP:NADP+ oxidoreductase, EC 1.1.1.0
   NADPH + H+ + 13-methyl-3-oxo-tetra-decanoyl-ACP <=> NADP + 13-methyl-3-hydroxy-tetra-decanoyl-ACP  (cytosol)
   Genes: NAMU_RS11435 and NAMU_RS12310 and NAMU_RS19020 and NAMU_RS23390 and NAMU_RS23405 and NAMU_RS09175 and NAMU_RS03365 and NAMU_RS25055 and NAMU_RS24195 and NAMU_RS03830 and NAMU_RS16555 and NAMU_RS11700 and NAMU_RS07680 and NAMU_RS04385 and NAMU_RS18245

82. 13-methyl-3-hydroxy-tetra-decanoyl-ACP hydro-lyase, EC 4.2.1.0
   13-methyl-3-hydroxy-tetra-decanoyl-ACP => H2O + 13-methyl-trans-tetra-dec-2-enoyl-ACP  (cytosol)

83. 13-methyl-trans-tetra-dec-2-enoyl-ACP:NAD+ oxidoreductase (A-specific), EC 1.3.1.0
   NADH + H+ + 13-methyl-trans-tetra-dec-2-enoyl-ACP => NAD + 13-methyl-tetra-decanoyl-ACP  (cytosol)
   Genes: NAMU_RS11440

84. 13-methyl-tetra-decanoyl-ACP:malonyl-[acyl-carrier-protein] C-acyltransferase (decarboxylating), EC 2.3.1.0
   Malonyl-acyl-carrierprotein- + 13-methyl-tetra-decanoyl-ACP => CO2 + ACP + 15-methyl-3-oxo-hexa-decanoyl-ACP  (cytosol)
   Genes: NAMU_RS10150 and NAMU_RS10140

85. 15-methyl-3-oxo-hexa-decanoyl-ACP:NADP+ oxidoreductase, EC 1.1.1.0
   NADPH + H+ + 15-methyl-3-oxo-hexa-decanoyl-ACP <=> NADP + 15-methyl-3-hydroxy-hexa-decanoyl-ACP  (cytosol)
   Genes: NAMU_RS11435 and NAMU_RS12310 and NAMU_RS19020 and NAMU_RS23390 and NAMU_RS23405 and NAMU_RS09175 and NAMU_RS25055 and NAMU_RS03365 and NAMU_RS03830 and NAMU_RS07680 and NAMU_RS16555 and NAMU_RS11700 and NAMU_RS24195 and NAMU_RS04385 and NAMU_RS18245

86. 15-methyl-3-hydroxy-hexa-decanoyl-ACP hydro-lyase, EC 4.2.1.0
   15-methyl-3-hydroxy-hexa-decanoyl-ACP => H2O + 15-methyl-trans-hexa-dec-2-enoyl-ACP  (cytosol)

87. 15-methyl-trans-hexa-dec-2-enoyl-ACP:NAD+ oxidoreductase (A-specific), EC 1.3.1.0
   NADH + H+ + 15-methyl-trans-hexa-dec-2-enoyl-ACP => NAD + 15-methyl-hexa-decanoyl-ACP  (cytosol)
   Genes: NAMU_RS11440

88. 4-methyl-3-oxo-pentanoyl-ACP:NADP+ oxidoreductase, EC 1.1.1.0
   NADPH + H+ + 4-methyl-3-oxo-pentanoyl-ACP <=> NADP + 4-methyl-3-hydroxy-pentanoyl-ACP  (cytosol)
   Genes: NAMU_RS11435 and NAMU_RS12310 and NAMU_RS19020 and NAMU_RS23390 and NAMU_RS23405 and NAMU_RS09175 and NAMU_RS25055 and NAMU_RS03365 and NAMU_RS03830 and NAMU_RS07680 and NAMU_RS16555 and NAMU_RS11700 and NAMU_RS24195 and NAMU_RS04385 and NAMU_RS18245

89. 4-methyl-3-oxo-hexanoyl-ACP:NADP+ oxidoreductase, EC 1.1.1.0
   NADPH + H+ + 4-methyl-3-oxo-hexanoyl-ACP <=> NADP + 4-methyl-3-hydroxy-hexanoyl-ACP  (cytosol)
   Genes: NAMU_RS11435 and NAMU_RS12310 and NAMU_RS19020 and NAMU_RS23390 and NAMU_RS23405 and NAMU_RS09175 and NAMU_RS03365 and NAMU_RS25055 and NAMU_RS24195 and NAMU_RS03830 and NAMU_RS11700 and NAMU_RS16555 and NAMU_RS07680 and NAMU_RS04385 and NAMU_RS18245

90. 4-methyl-3-hydroxy-hexanoyl-ACP hydro-lyase, EC 4.2.1.0
   4-methyl-3-hydroxy-hexanoyl-ACP => H2O + 4-methyl-trans-hex-2-enoyl-ACP  (cytosol)

91. 4-methyl-trans-hex-2-enoyl-ACP:NAD+ oxidoreductase (A-specific), EC 1.3.1.0
   NADH + H+ + 4-methyl-trans-hex-2-enoyl-ACP => NAD + 4-methyl-hexanoyl-ACP  (cytosol)
   Genes: NAMU_RS11440

92. 4-methyl-hexanoyl-ACP:malonyl-[acyl-carrier-protein] C-acyltransferase (decarboxylating), EC 2.3.1.0
   Malonyl-acyl-carrierprotein- + 4-methyl-hexanoyl-ACP => CO2 + ACP + 6-methyl-3-oxo-octanoyl-ACP  (cytosol)
   Genes: NAMU_RS10150 and NAMU_RS10140

93. 6-methyl-3-oxo-octanoyl-ACP:NADP+ oxidoreductase, EC 1.1.1.0
   NADPH + H+ + 6-methyl-3-oxo-octanoyl-ACP <=> NADP + 6-methyl-3-hydroxy-octanoyl-ACP  (cytosol)
   Genes: NAMU_RS11435 and NAMU_RS12310 and NAMU_RS19020 and NAMU_RS23390 and NAMU_RS23405 and NAMU_RS09175 and NAMU_RS25055 and NAMU_RS03365 and NAMU_RS03830 and NAMU_RS07680 and NAMU_RS11700 and NAMU_RS16555 and NAMU_RS24195 and NAMU_RS04385 and NAMU_RS18245

94. 6-methyl-3-hydroxy-octanoyl-ACP hydro-lyase, EC 4.2.1.0
   6-methyl-3-hydroxy-octanoyl-ACP => H2O + 6-methyl-trans-oct-2-enoyl-ACP  (cytosol)

95. 6-methyl-trans-oct-2-enoyl-ACP:NAD+ oxidoreductase (A-specific), EC 1.3.1.0
   NADH + H+ + 6-methyl-trans-oct-2-enoyl-ACP => NAD + 6-methyl-octanoyl-ACP  (cytosol)
   Genes: NAMU_RS11440

96. 6-methyl-octanoyl-ACP:malonyl-[acyl-carrier-protein] C-acyltransferase (decarboxylating), EC 2.3.1.0
   Malonyl-acyl-carrierprotein- + 6-methyl-octanoyl-ACP => CO2 + ACP + 8-methyl-3-oxo-decanoyl-ACP  (cytosol)
   Genes: NAMU_RS10150 and NAMU_RS10140

97. 8-methyl-3-oxo-decanoyl-ACP:NADP+ oxidoreductase, EC 1.1.1.0
   NADPH + H+ + 8-methyl-3-oxo-decanoyl-ACP <=> NADP + 8-methyl-3-hydroxy-decanoyl-ACP  (cytosol)
   Genes: NAMU_RS11435 and NAMU_RS12310 and NAMU_RS19020 and NAMU_RS23390 and NAMU_RS23405 and NAMU_RS09175 and NAMU_RS03365 and NAMU_RS25055 and NAMU_RS03830 and NAMU_RS07680 and NAMU_RS16555 and NAMU_RS11700 and NAMU_RS24195 and NAMU_RS04385 and NAMU_RS18245

98. 8-methyl-3-hydroxy-decanoyl-ACP hydro-lyase, EC 4.2.1.0
   8-methyl-3-hydroxy-decanoyl-ACP => H2O + 8-methyl-trans-dec-2-enoyl-ACP  (cytosol)

99. 8-methyl-trans-dec-2-enoyl-ACP:NAD+ oxidoreductase (A-specific), EC 1.3.1.0
   NADH + H+ + 8-methyl-trans-dec-2-enoyl-ACP => NAD + 8-methyl-decanoyl-ACP  (cytosol)
   Genes: NAMU_RS11440

100. 8-methyl-decanoyl-ACP:malonyl-[acyl-carrier-protein] C-acyltransferase (decarboxylating), EC 2.3.1.0
   Malonyl-acyl-carrierprotein- + 8-methyl-decanoyl-ACP => CO2 + ACP + 10-methyl-3-oxo-dodecanoyl-ACP  (cytosol)
   Genes: NAMU_RS10150 and NAMU_RS10140

101. 10-methyl-3-oxo-dodecanoyl-ACP:NADP+ oxidoreductase, EC 1.1.1.0
   NADPH + H+ + 10-methyl-3-oxo-dodecanoyl-ACP <=> NADP + 10-methyl-3-hydroxy-dodecanoyl-ACP  (cytosol)
   Genes: NAMU_RS11435 and NAMU_RS12310 and NAMU_RS19020 and NAMU_RS23390 and NAMU_RS23405 and NAMU_RS09175 and NAMU_RS25055 and NAMU_RS03365 and NAMU_RS24195 and NAMU_RS03830 and NAMU_RS11700 and NAMU_RS16555 and NAMU_RS07680 and NAMU_RS04385 and NAMU_RS18245

102. 10-methyl-3-hydroxy-dodecanoyl-ACP hydro-lyase, EC 4.2.1.0
   10-methyl-3-hydroxy-dodecanoyl-ACP => H2O + 10-methyl-trans-dodec-2-enoyl-ACP  (cytosol)

103. 10-methyl-trans-dodec-2-enoyl-ACP:NAD+ oxidoreductase (A-specific), EC 1.3.1.0
   NADH + H+ + 10-methyl-trans-dodec-2-enoyl-ACP => NAD + 10-methyl-dodecanoyl-ACP  (cytosol)
   Genes: NAMU_RS11440

104. 10-methyl-dodecanoyl-ACP:malonyl-[acyl-carrier-protein] C-acyltransferase (decarboxylating), EC 2.3.1.0
   Malonyl-acyl-carrierprotein- + 10-methyl-dodecanoyl-ACP => CO2 + ACP + 12-methyl-3-oxo-tetra-decanoyl-ACP  (cytosol)
   Genes: NAMU_RS10150 and NAMU_RS10140

105. 12-methyl-3-oxo-tetra-decanoyl-ACP:NADP+ oxidoreductase, EC 1.1.1.0
   NADPH + H+ + 12-methyl-3-oxo-tetra-decanoyl-ACP <=> NADP + 12-methyl-3-hydroxy-tetra-decanoyl-ACP  (cytosol)
   Genes: NAMU_RS11435 and NAMU_RS12310 and NAMU_RS19020 and NAMU_RS23390 and NAMU_RS23405 and NAMU_RS09175 and NAMU_RS03365 and NAMU_RS25055 and NAMU_RS03830 and NAMU_RS07680 and NAMU_RS16555 and NAMU_RS11700 and NAMU_RS24195 and NAMU_RS04385 and NAMU_RS18245

106. 12-methyl-3-hydroxy-tetra-decanoyl-ACP hydro-lyase, EC 4.2.1.0
   12-methyl-3-hydroxy-tetra-decanoyl-ACP => H2O + 12-methyl-trans-tetra-dec-2-enoyl-ACP  (cytosol)

107. 12-methyl-trans-tetra-dec-2-enoyl-ACP:NAD+ oxidoreductase (A-specific), EC 1.3.1.0
   NADH + H+ + 12-methyl-trans-tetra-dec-2-enoyl-ACP => NAD + 12-methyl-tetra-decanoyl-ACP  (cytosol)
   Genes: NAMU_RS11440

108. 12-methyl-tetra-decanoyl-ACP:malonyl-[acyl-carrier-protein] C-acyltransferase (decarboxylating), EC 2.3.1.0
   Malonyl-acyl-carrierprotein- + 12-methyl-tetra-decanoyl-ACP => CO2 + ACP + 14-methyl-3-oxo-hexa-decanoyl-ACP  (cytosol)
   Genes: NAMU_RS10150 and NAMU_RS10140

109. 14-methyl-3-oxo-hexa-decanoyl-ACP:NADP+ oxidoreductase, EC 1.1.1.0
   NADPH + H+ + 14-methyl-3-oxo-hexa-decanoyl-ACP <=> NADP + 14-methyl-3-hydroxy-hexa-decanoyl-ACP  (cytosol)
   Genes: NAMU_RS11435 and NAMU_RS12310 and NAMU_RS19020 and NAMU_RS23390 and NAMU_RS23405 and NAMU_RS09175 and NAMU_RS03365 and NAMU_RS25055 and NAMU_RS24195 and NAMU_RS03830 and NAMU_RS11700 and NAMU_RS16555 and NAMU_RS07680 and NAMU_RS04385 and NAMU_RS18245